AOryzifermentans (Anna-cell/mimeco): erythro-tetrahydrobiopterin biosynthesis I
Organism: an organism or community that the file does not name
5 reactions and 2 genes.

- H2O + GTP => 2 H+ + Formate + 7,8-Dihydroneopterin 3'-triphosphate in the cytosol. GTP 7,8-8,9-dihydrolase (EC 3.5.4.16), encoded by WP_006116416.1 or WP_020936737.1. KEGG R00424; MetaNetX MNXR100453.
- H2O + Formamidopyrimidine nucleoside triphosphate <=> H+ + Formate + 2,5-Diaminopyrimidine nucleoside triphosphate in the cytosol. formamidopyrimidine nucleoside triphosphate amidohydrolase (EC 3.5.4.16), encoded by WP_006116416.1 or WP_020936737.1. MetaNetX MNXR105382.
- 2,5-Diaminopyrimidine nucleoside triphosphate <=> 2,5-Diamino-6-(5'-triphosphoryl-3',4'-trihydroxy-2'-oxopentyl)- amino-4-oxopyrimidine in the cytosol. 2,5-Diaminopyrimidine nucleoside triphosphate mutase (EC 3.5.4.16), encoded by WP_006116416.1 or WP_020936737.1. KEGG R05048; MetaNetX MNXR105383.
- 2,5-Diamino-6-(5'-triphosphoryl-3',4'-trihydroxy-2'-oxopentyl)- amino-4-oxopyrimidine => H2O + 7,8-Dihydroneopterin 3'-triphosphate in the cytosol. 2-Amino-4-hydroxy-6-(erythro-1,2,3-trihydroxypropyl) dihydropteridine triphosphate hydrolase (EC 3.5.4.16), encoded by WP_006116416.1 or WP_020936737.1. KEGG R04639; MetaNetX MNXR105370.
- H2O + GTP => H+ + Formamidopyrimidine nucleoside triphosphate in the cytosol. GTP 8,9-hydrolase (EC 3.5.4.16), encoded by WP_006116416.1 or WP_020936737.1. MetaNetX MNXR105308.

Genes: WP_006116416.1, WP_020936737.1